A KEGG organism pathway
Organism: Shinella sp. XGS7 (Prokaryotes > Bacteria > Alphaproteobacteria > Shinella)
Genes are placed on KEGG's reference pathway by orthology. The organism may not use every step.
Only part of this genome's gene assignments is listed here.

## Reactions
  3-Oxopropanoate <=> beta-Alanine. L-Alanine + 3-Oxopropanoate <=> Pyruvate + beta-Alanine (R00907, EC 2.6.1.18). Catalysed by beta-alanine--pyruvate transaminase: LHJ69_17660.
  beta-Alanine <=> 3-Oxopropanoate. beta-Alanine + 2-Oxoglutarate <=> 3-Oxopropanoate + L-Glutamate (R00908, EC 2.6.1.19). Catalysed by 4-aminobutyrate aminotransferase / (S)-3-amino-2-methylpropionate transaminase / 5-aminovalerate transaminase: LHJ69_00645.
  beta-Alanine => Pantothenate. ATP + (R)-Pantoate + beta-Alanine <=> AMP + Diphosphate + Pantothenate (R02473, EC 6.3.2.1). Catalysed by pantoate--beta-alanine ligase: panC (LHJ69_04805).
  5,6-Dihydrouracil <=> Uracil. 5,6-Dihydrouracil + NAD+ <=> Uracil + NADH + H+ (R00977, EC 1.3.1.1). Catalysed by dihydropyrimidine dehydrogenase (NAD+) subunit PreT: LHJ69_13810; dihydropyrimidine dehydrogenase (NAD+) subunit PreA: preA (LHJ69_13805).
  5,6-Dihydrouracil <=> 3-Ureidopropionate. 5,6-Dihydrouracil + H2O <=> 3-Ureidopropionate (R02269, EC 3.5.2.2). Catalysed by dihydropyrimidinase: hydA (LHJ69_13795).

This pathway is beta-Alanine metabolism - Shinella sp. XGS7.
KEGG pathway shin00410
Class: Metabolism > Metabolism of other amino acids

## Modules complete in this genome
  Pyrimidine degradation, uracil => beta-alanine, thymine => 3-aminoisobutanoate (M00046)
